One subsystem of 1163740.3 (emmamglass/PATHGENN), a genome-scale metabolic model of Helicobacter pylori Shi112: 6 reactions and 12 genes.
The model file names no subsystems; reactions are grouped by the subsystem or pathway that their identifiers have in BiGG, VMH, KEGG or MetaCyc, so a group may be only a fragment of its pathway.
Gene identifiers with a prefix, such as hhp:HPSH112_07245, appear to be sequence matches in KEGG and can belong to other species.

1. Formyltetrahydrofolate Hydrolase, EC 3.5.1.10
   10-Formyltetrahydrofolate + H2O <=> Tetrahydrofolate + Formate + H+  (cytosol)
   Genes: hhp:HPSH112_07245

2. Nad+ Oxidoreductase, EC 1.17.1.9, 1.2.1.2
   NAD + Formate => NADH + CO2  (cytosol)
   Genes: ade:Adeh_3756

3. Glycolate dehydrogenase (NAD), EC 1.1.1.26, 1.1.1.29, 1.1.99.14
   Glycolate + NAD <=> Glyoxalate + NADH + H+  (cytosol)
   Genes: hhp:HPSH112_00460

4. 2-Keto-4-Hydroxyglutaric Aldolase, EC 4.1.3.16, 4.1.3.42
   4-Hydroxy-2-oxoglutarate <=> Pyruvate + Glyoxalate  (cytosol)
   Genes: hhp:HPSH112_05435

5. (S)-2-Hydroxy-Acid Oxidase, EC 1.1.3.15
   O2 + Glycolate => H2O2 + Glyoxalate  (cytosol)
   Genes: ftq:RO31_1351 or dao:Desac_0637 or ddl:Desdi_1809 or hpyk:HPAKL86_03870 or hhr:HPSH417_02420 or hhp:HPSH112_03680

6. CAT, EC 1.11.1.21, 1.11.1.6
   2 H2O2 => 2 H2O + O2  (cytosol)
   Genes: hps:HPSH_02435 or hhp:HPSH112_02580

Subsystem: Glyoxylate and dicarboxylate metabolism